# Pentose phosphate pathway - Wolbachia endosymbiont of Oryzaephilus surinamensis
KEGG pathway ssiv00030
Organism: Wolbachia endosymbiont of Oryzaephilus surinamensis (Prokaryotes > Bacteria > Alphaproteobacteria > Wolbachia)
Projected from a reference pathway through KEGG orthologs, so not all of it need apply to this organism.
Class: Metabolism > Carbohydrate metabolism

[Pentose phosphate pathway, non-oxidative phase, fructose-6P => ribose-5P (module M00007, partly present)]
Step 1: D-Fructose 6-phosphate + D-Glyceraldehyde 3-phosphate <=> D-Erythrose 4-phosphate + D-Xylulose 5-phosphate (R01067, EC 2.2.1.1). Catalysed by transketolase: tkt (MJ631_03525).
Step 2: D-Erythrose 4-phosphate + D-Fructose 6-phosphate <=> Sedoheptulose 7-phosphate + D-Glyceraldehyde 3-phosphate. Sedoheptulose 7-phosphate + D-Glyceraldehyde 3-phosphate <=> D-Erythrose 4-phosphate + D-Fructose 6-phosphate (R08575, EC 2.2.1.2). Catalysed by transaldolase: fsa (MJ631_04205).
Step 3: Sedoheptulose 7-phosphate + D-Glyceraldehyde 3-phosphate <=> D-Ribose 5-phosphate + D-Xylulose 5-phosphate (R01641, EC 2.2.1.1). Catalysed by transketolase: tkt.
Step 4: D-Xylulose 5-phosphate <=> D-Ribulose 5-phosphate. D-Ribulose 5-phosphate <=> D-Xylulose 5-phosphate (R01529, EC 5.1.3.1). Catalysed by ribulose-phosphate 3-epimerase: rpe (MJ631_06195).
Step 5: D-Ribulose 5-phosphate <=> D-Ribose 5-phosphate. Reaction R01056. No gene is listed for this step.

[Further reactions]
- D-Fructose 1,6-bisphosphate <=> D-Glyceraldehyde 3-phosphate. D-Fructose 1,6-bisphosphate <=> Glycerone phosphate + D-Glyceraldehyde 3-phosphate (R01068, EC 4.1.2.13). Catalysed by fructose-bisphosphate aldolase, class I: MJ631_04630.
- D-Ribose 5-phosphate <=> 5-Phospho-alpha-D-ribose 1-diphosphate. ATP + D-Ribose 5-phosphate <=> AMP + 5-Phospho-alpha-D-ribose 1-diphosphate (R01049, EC 2.7.6.1). Catalysed by ribose-phosphate pyrophosphokinase: MJ631_02950.
- D-Fructose 1,6-bisphosphate => D-Fructose 6-phosphate. D-Fructose 1,6-bisphosphate + H2O <=> D-Fructose 6-phosphate + Orthophosphate (R00762, EC 3.1.3.11). Catalysed by fructose-1,6-bisphosphatase II: glpX (MJ631_02245).

[Modules complete in this genome]
- PRPP biosynthesis, ribose-5P => PRPP (M00005)
